A KEGG organism pathway
Organism: Psychrobacter sp. P2G3 (Prokaryotes > Bacteria > other Gammaproteobacteria > Psychrobacter)
Genes are placed on KEGG's reference pathway by orthology. The organism may not use every step.

## Reaction sequence 1
1) GTP => Formamidopyrimidine nucleoside triphosphate. GTP + H2O <=> Formamidopyrimidine nucleoside triphosphate (R00428, EC 3.5.4.16). Catalysed by GTP cyclohydrolase IA: AK823_06235.
2) Formamidopyrimidine nucleoside triphosphate => 2,5-Diaminopyrimidine nucleoside triphosphate. Formamidopyrimidine nucleoside triphosphate + H2O <=> 2,5-Diaminopyrimidine nucleoside triphosphate + Formate (R05046, EC 3.5.4.16). Catalysed by GTP cyclohydrolase IA: AK823_06235.
3) 2,5-Diaminopyrimidine nucleoside triphosphate <=> 2,5-Diamino-6-(5'-triphosphoryl-3',4'-trihydroxy-2'-oxopentyl)-amino-4-oxopyrimidine (R05048, EC 3.5.4.16). Catalysed by GTP cyclohydrolase IA: AK823_06235.
4) 2,5-Diamino-6-(5'-triphosphoryl-3',4'-trihydroxy-2'-oxopentyl)-amino-4-oxopyrimidine => 7,8-Dihydroneopterin 3'-triphosphate. 7,8-Dihydroneopterin 3'-triphosphate + H2O <=> 2,5-Diamino-6-(5'-triphosphoryl-3',4'-trihydroxy-2'-oxopentyl)-amino-4-oxopyrimidine (R04639, EC 3.5.4.16). Catalysed by GTP cyclohydrolase IA: AK823_06235.
5) 7,8-Dihydroneopterin 3'-triphosphate => 6-Carboxy-5,6,7,8-tetrahydropterin. 7,8-Dihydroneopterin 3'-triphosphate + H2O <=> 6-Carboxy-5,6,7,8-tetrahydropterin + Acetaldehyde + Triphosphate (R09959, EC 4.1.2.50). Catalysed by 6-pyruvoyltetrahydropterin/6-carboxytetrahydropterin synthase: AK823_05860.
6) 6-Carboxy-5,6,7,8-tetrahydropterin => 7-Carboxy-7-carbaguanine. 6-Carboxy-5,6,7,8-tetrahydropterin <=> 7-Carboxy-7-carbaguanine + Ammonia (R10002, EC 4.3.99.3). Catalysed by 7-carboxy-7-deazaguanine synthase: AK823_09410.
7) 7-Carboxy-7-carbaguanine => 7-Cyano-7-carbaguanine. 2 ATP + Ammonia + 7-Carboxy-7-carbaguanine <=> 2 AMP + 2 Diphosphate + 7-Cyano-7-carbaguanine (R09978, EC 6.3.4.20). Catalysed by 7-cyano-7-deazaguanine synthase: AK823_09190.
8) 7-Cyano-7-carbaguanine => 7-Aminomethyl-7-carbaguanine. 7-Aminomethyl-7-carbaguanine + 2 NADP+ <=> 7-Cyano-7-carbaguanine + 2 NADPH + 2 H+ (R07605, EC 1.7.1.13). Catalysed by 7-cyano-7-deazaguanine reductase: AK823_02770.

## Reaction sequence 2
1) GTP => (8S)-3',8-Cyclo-7,8-dihydroguanosine 5'-triphosphate. GTP + S-Adenosyl-L-methionine + Reduced acceptor <=> (8S)-3',8-Cyclo-7,8-dihydroguanosine 5'-triphosphate + 5'-Deoxyadenosine + L-Methionine + Acceptor (R09394, EC 4.1.99.22). Catalysed by GTP 3',8-cyclase: AK823_10275, AK823_10450.
2) (8S)-3',8-Cyclo-7,8-dihydroguanosine 5'-triphosphate => Precursor Z. (8S)-3',8-Cyclo-7,8-dihydroguanosine 5'-triphosphate + H2O <=> Precursor Z + Diphosphate (R11372, EC 4.6.1.17). Catalysed by cyclic pyranopterin monophosphate synthase: AK823_10260, AK823_10440.
3) Precursor Z => Molybdopterin. Precursor Z + 2 Thiocarboxy-[sulfur-carrier protein] <=> Molybdopterin + 2 Sulfur-carrier protein (R09395, EC 2.8.1.12). Catalysed by molybdopterin synthase catalytic subunit: AK823_10250, AK823_10430.
4) Molybdopterin => Adenylated molybdopterin. ATP + Molybdopterin <=> Diphosphate + Adenylated molybdopterin (R09726, EC 2.7.7.75). Catalysed by molybdopterin adenylyltransferase: AK823_10270, AK823_10445.
5) Adenylated molybdopterin => Molybdoenzyme molybdenum cofactor. Adenylated molybdopterin + Molybdate <=> Molybdoenzyme molybdenum cofactor + AMP + H2O (R09735, EC 2.10.1.1). Catalysed by molybdopterin molybdotransferase: AK823_10280, AK823_10455.

## Reaction sequence 3 (genes listed for only part of it)
1) GTP => Formamidopyrimidine nucleoside triphosphate. Reaction R00428 (AK823_06235), as in step 1 of reaction sequence 1.
2) Formamidopyrimidine nucleoside triphosphate => 2,5-Diaminopyrimidine nucleoside triphosphate. Reaction R05046 (AK823_06235), as in step 2 of reaction sequence 1.
3) 2,5-Diaminopyrimidine nucleoside triphosphate => 2,5-Diamino-6-(5'-triphosphoryl-3',4'-trihydroxy-2'-oxopentyl)-amino-4-oxopyrimidine. Reaction R05048 (AK823_06235), as in step 3 of reaction sequence 1.
4) 2,5-Diamino-6-(5'-triphosphoryl-3',4'-trihydroxy-2'-oxopentyl)-amino-4-oxopyrimidine => 7,8-Dihydroneopterin 3'-triphosphate. Reaction R04639 (AK823_06235), as in step 4 of reaction sequence 1.
5) 7,8-Dihydroneopterin 3'-triphosphate => Dihydroneopterin phosphate. Reaction R04638. No gene is listed for this step.
6) Dihydroneopterin phosphate => 7,8-Dihydroneopterin. Reaction R04621. No gene is listed for this step.
7) 7,8-Dihydroneopterin => 6-(Hydroxymethyl)-7,8-dihydropterin. 7,8-Dihydroneopterin <=> Glycolaldehyde + 6-(Hydroxymethyl)-7,8-dihydropterin (R03504, EC 4.1.2.25). Catalysed by 7,8-dihydroneopterin aldolase/epimerase/oxygenase: AK823_06630.
8) 6-(Hydroxymethyl)-7,8-dihydropterin => 6-Hydroxymethyl-7,8-dihydropterin diphosphate. ATP + 6-(Hydroxymethyl)-7,8-dihydropterin <=> AMP + 6-Hydroxymethyl-7,8-dihydropterin diphosphate (R03503, EC 2.7.6.3). Catalysed by 2-amino-4-hydroxy-6-hydroxymethyldihydropteridine diphosphokinase: AK823_00745, AK823_06635.
9) From the product of step 7: 6-(Hydroxymethyl)-7,8-dihydropterin => Dihydropteroate. 6-(Hydroxymethyl)-7,8-dihydropterin + 4-Aminobenzoate <=> Dihydropteroate + H2O (R03066, EC 2.5.1.15). Catalysed by dihydropteroate synthase: folP (AK823_11105).
10) From the product of step 8: 6-Hydroxymethyl-7,8-dihydropterin diphosphate => Dihydropteroate. 6-Hydroxymethyl-7,8-dihydropterin diphosphate + 4-Aminobenzoate <=> Diphosphate + Dihydropteroate (R03067, EC 2.5.1.15). Catalysed by dihydropteroate synthase: folP.
11) Dihydropteroate => Dihydrofolate. ATP + Dihydropteroate + L-Glutamate <=> ADP + Orthophosphate + Dihydrofolate (R02237, EC 6.3.2.12, 6.3.2.17). Catalysed by dihydrofolate synthase / folylpolyglutamate synthase: AK823_02815.
12) Dihydrofolate <=> Tetrahydrofolate. Tetrahydrofolate + NAD+ <=> Dihydrofolate + NADH + H+ (R00936, EC 1.5.1.3). Catalysed by dihydrofolate reductase: AK823_12675. Alternatively: Tetrahydrofolate + NADP+ <=> Dihydrofolate + NADPH + H+ (R00939, EC 1.5.1.3). Catalysed by dihydrofolate reductase: AK823_12675.

## Further reactions
* GTP => 2,5-Diamino-6-(5-phospho-D-ribosylamino)pyrimidin-4(3H)-one. GTP + 4 H2O <=> Formate + 2,5-Diamino-6-(5-phospho-D-ribosylamino)pyrimidin-4(3H)-one + 2 Orthophosphate (R00425, EC 3.5.4.25). Catalysed by GTP cyclohydrolase II: AK823_01490; 3,4-dihydroxy 2-butanone 4-phosphate synthase / GTP cyclohydrolase II: AK823_00570.
* 7,8-Dihydroneopterin 3'-triphosphate => 6-Pyruvoyltetrahydropterin. 7,8-Dihydroneopterin 3'-triphosphate <=> 6-Pyruvoyltetrahydropterin + Triphosphate (R04286, EC 4.2.3.12). Catalysed by 6-pyruvoyltetrahydropterin/6-carboxytetrahydropterin synthase: AK823_05860.
* 7,8-Dihydroneopterin => 7,8-Dihydroxanthopterin. 7,8-Dihydroneopterin + Oxygen <=> 7,8-Dihydroxanthopterin + Formate + Glycolaldehyde (R11037, EC 1.13.11.81). Catalysed by 7,8-dihydroneopterin aldolase/epimerase/oxygenase: AK823_06630.
* 7,8-Dihydroneopterin <=> 7,8-Dihydromonapterin (R11073, EC 5.1.99.8). Catalysed by 7,8-dihydroneopterin aldolase/epimerase/oxygenase: AK823_06630.
* Dihydrofolate <=> Folate. Dihydrofolate + NAD+ <=> Folate + NADH + H+ (R02235, EC 1.5.1.3). Catalysed by dihydrofolate reductase: AK823_12675.
* Folate => Tetrahydrofolate. Tetrahydrofolate + 2 NAD+ <=> Folate + 2 NADH + 2 H+ (R00937, EC 1.5.1.3). Catalysed by dihydrofolate reductase: AK823_12675.
* Tetrahydrofolate <=> THF-L-glutamate. ATP + Tetrahydrofolate + L-Glutamate <=> ADP + Orthophosphate + THF-L-glutamate (R00942, EC 6.3.2.17). Catalysed by dihydrofolate synthase / folylpolyglutamate synthase: AK823_02815.
* Folate => Tetrahydrofolate. Tetrahydrofolate + 2 NADP+ <=> Folate + 2 NADPH + 2 H+ (R00940, EC 1.5.1.3). Catalysed by dihydrofolate reductase: AK823_12675.
* Dihydrofolate <=> Folate. Dihydrofolate + NADP+ <=> Folate + NADPH + H+ (R02236, EC 1.5.1.3). Catalysed by dihydrofolate reductase: AK823_12675.
* Tetrahydrobiopterin => 4a-Hydroxytetrahydrobiopterin. L-Phenylalanine + Tetrahydrobiopterin + Oxygen <=> L-Tyrosine + 4a-Hydroxytetrahydrobiopterin (R07211, EC 1.14.16.1). Catalysed by phenylalanine-4-hydroxylase: AK823_05095.
* 4a-Hydroxytetrahydrobiopterin => Dihydrobiopterin. 4a-Hydroxytetrahydrobiopterin <=> Dihydrobiopterin + H2O (R04734, EC 4.2.1.96). Catalysed by 4a-hydroxytetrahydrobiopterin dehydratase: AK823_00825, AK823_05100.
* 7,8-Dihydrobiopterin => Tetrahydrobiopterin. Tetrahydrobiopterin + NADP+ <=> 7,8-Dihydrobiopterin + NADPH + H+ (R11765, EC 1.5.1.3, 1.5.1.33). Catalysed by dihydrofolate reductase: AK823_12675; pteridine reductase: AK823_05590.
* Molybdoenzyme molybdenum cofactor => Guanylyl molybdenum cofactor. Molybdoenzyme molybdenum cofactor + GTP <=> Guanylyl molybdenum cofactor + Diphosphate (R11581, EC 2.7.7.77). Catalysed by molybdenum cofactor guanylyltransferase: AK823_10265.
* Molybdoenzyme molybdenum cofactor => Cytidylyl molybdenum cofactor. Molybdoenzyme molybdenum cofactor + CTP <=> Cytidylyl molybdenum cofactor + Diphosphate (R11582, EC 2.7.7.76). Catalysed by molybdenum cofactor cytidylyltransferase: AK823_10285.
* Chorismate => 4-Amino-4-deoxychorismate. Chorismate + L-Glutamine <=> 4-Amino-4-deoxychorismate + L-Glutamate (R01716, EC 2.6.1.85). Catalysed by para-aminobenzoate synthetase component I: AK823_12050.
* 4-Amino-4-deoxychorismate => 4-Aminobenzoate. 4-Amino-4-deoxychorismate <=> 4-Aminobenzoate + Pyruvate (R05553, EC 4.1.3.38). Catalysed by 4-amino-4-deoxychorismate lyase: AK823_00885.
* Biopterin => Tetrahydrobiopterin. Tetrahydrobiopterin + 2 NADP+ <=> Biopterin + 2 NADPH + 2 H+ (R01812, EC 1.5.1.33). Catalysed by pteridine reductase: AK823_05590.
* Biopterin => 7,8-Dihydrobiopterin. 7,8-Dihydrobiopterin + NADP+ <=> Biopterin + NADPH + H+ (R12644, EC 1.5.1.33). Catalysed by pteridine reductase: AK823_05590.
* THF-polyglutamate <=> THF-polyglutamate. ATP + THF-polyglutamate(n) + L-Glutamate <=> ADP + Orthophosphate + THF-polyglutamate(n+1) (R04241, EC 6.3.2.17). Catalysed by dihydrofolate synthase / folylpolyglutamate synthase: AK823_02815.

This pathway is Folate biosynthesis - Psychrobacter sp. P2G3.
KEGG pathway pspg00790
Class: Metabolism > Metabolism of cofactors and vitamins

## Modules complete in this genome
* Molybdenum cofactor biosynthesis, GTP => molybdenum cofactor (M00880)
* PreQ1 biosynthesis, GTP => 7-Aminomethyl-7-deazaguanine (M00988)
